One subsystem of EMBL GEMs Pseudomonas alcaligenes NEB 585, a genome-scale metabolic model of Pseudomonas alcaligenes NEB 585: 5 reactions and 3 genes.
The model file names no subsystems; reactions are grouped by the subsystem or pathway that their identifiers have in BiGG, VMH, KEGG or MetaCyc, so a group may be only a fragment of its pathway.

- Acetyl-CoA + Decanoyl CoA <=> 3-Oxododecanoyl-CoA + CoA in the cytosol. Acetyl CoA C acyltransferase  decanoyl CoA (EC 2.3.1.16), encoded by WP_061904567.1.
- Acetyl-CoA + Dodecanoyl CoA n C120CoA <=> 3-Oxotetradecanoyl-CoA + CoA in the cytosol. Acetyl CoA C acyltransferase  dodecanoyl CoA, encoded by WP_061904567.1.
- O2 + 2 2-Methylbutanoyl-CoA => 2 H2O + 2 Trans-2-Methylbut-2-enoyl-CoA in the cytosol. Acyl CoA dehydrogenase  2 methylbutnoyl CoA (EC 1.3.99.2), encoded by WP_061903722.1.
- NAD+ + Decanoyl CoA <=> Trans-Dec-2-enoyl-CoA + H+ + NADH in the cytosol. Acyl CoA dehydrogenase  decanoyl CoA (EC 1.1.1, 1.3.99.3), encoded by WP_021701331.1 or WP_061903722.1.
- NAD+ + Dodecanoyl CoA n C120CoA <=> H+ + NADH + Trans Dodec 2 enoyl CoA in the cytosol. Acyl CoA dehydrogenase  dodecanoyl CoA, encoded by WP_021701331.1 or WP_061903722.1.

Genes: WP_061904567.1, WP_061903722.1, WP_021701331.1

Subsystem: Lipids